beta-Alanine metabolism - Helicobacter pylori Shi112
KEGG pathway hhp00410
Organism: Helicobacter pylori Shi112 (Prokaryotes > Bacteria > Campylobacterota > Helicobacter)
Derived from the reference map by orthology, which does not show that the pathway is active here.
Class: Metabolism > Metabolism of other amino acids

## Reactions
  beta-Alanine => Pantothenate. ATP + (R)-Pantoate + beta-Alanine <=> AMP + Diphosphate + Pantothenate (R02473, EC 6.3.2.1). Catalysed by pantoate--beta-alanine ligase: panC (HPSH112_00030).
  L-Aspartate => beta-Alanine. L-Aspartate <=> beta-Alanine + CO2 (R00489, EC 4.1.1.11). Catalysed by aspartate 1-decarboxylase: HPSH112_00165.
